Plant polysaccharide degradation in Bacillus megaterium NBRC 15308 ATCC 14581
Subsystem of AGORA2 Bacillus megaterium NBRC 15308 ATCC 14581, a genome-scale metabolic model of Bacillus megaterium NBRC 15308 ATCC 14581, version 2.01. It holds 6 reactions and 6 genes.

reaction | equation | compartment | EC | gene rule | PMID
Inulin degradation by beta-2->1-fructanase | 29 H2O + Chicory inulin → 29 D-Fructose + D-glucose | cytosol | - | - | -
a-galactosidase (stachyose) | H2O + Stachyose ⇌ D-Galactose + Raffinose | cytosol | 3.2.1.22 | BMT_RS22850 or BMT_RS26825 | -
Raffinose galactohydrolase | H2O + Raffinose → D-Galactose + Sucrose | cytosol | 3.2.1.22 | BMT_RS26825 or BMT_RS22850 | -
sucrose hydrolyzing enzyme | H2O + Sucrose → D-Fructose + D-glucose | cytosol | 3.2.1.26 | - | -
raffinose hydrolyzing enzyme | H2O + Raffinose → D-Fructose + Melibiose | cytosol | 3.2.1.26 | BMT_RS11975 or BMT_RS01090 or BMT_RS06745 or BMT_RS06785 | -
a-galactosidase (melibiose) | H2O + Melibiose → D-Galactose + D-glucose | cytosol | 3.2.1.22 | BMT_RS22850 or BMT_RS26825 | -